Vitamin B6 metabolism in Streptococcus suis D12
Subsystem of Path2Models BMID000000142196, a genome-scale metabolic model of Streptococcus suis D12. It holds 8 reactions and 4 genes.
The model assigns no subsystems; reactions are grouped by the KEGG pathway of their KEGG reaction, so a group may be only a fragment of its pathway. Arrows are two-way because the pipeline did not curate directions.

1. ATP:pyridoxal 5'-phosphotransferase, EC 2.7.1.35
   H(+) + pyridoxamine 5'-phosphate(1-) + ADP <=> ATP + pyridoxaminium(1+)  (intracellular)
   Genes: SSUD12_0296 or SSUD12_1536

2. pyridoxamine-5'-phosphate phosphohydrolase, EC 3.1.3.74
   H2O + pyridoxamine 5'-phosphate(1-) <=> pyridoxaminium(1+) + phosphate  (intracellular)
   Genes: SSUD12_0296 or SSUD12_1536

3. ATP:pyridoxine 5'-phosphotransferase, EC 2.7.1.-, 2.7.1.35
   H(+) + pyridoxine 5'-phosphate(2-) + ADP <=> ATP + pyridoxine  (intracellular)
   Genes: SSUD12_0296 or SSUD12_1536

4. pyridoxine-5'-phosphate phosphohydrolase, EC 3.1.3.74
   H2O + pyridoxine 5'-phosphate(2-) <=> pyridoxine + phosphate  (intracellular)
   Genes: SSUD12_0296 or SSUD12_1536

5. O-Phospho-4-hydroxy-L-threonine phospho-lyase (adding water), EC 4.2.3.1
   H2O + 4-(phosphonooxy)-L-threonine <=> 4-hydroxy-L-threonine + phosphate  (intracellular)
   Genes: SSUD12_0258

6. O-Phospho-4-hydroxy-L-threonine:2-oxoglutarate aminotransferase, EC 2.6.1.52
   2-oxoglutarate + 4-(phosphonooxy)-L-threonine <=> (R)-3-hydroxy-2-oxo-4-(phosphonatoooxy)butanoate + L-glutamate  (intracellular)
   Genes: SSUD12_1136

7. ATP:pyridoxal 5'-phosphotransferase, EC 2.7.1.35
   H(+) + pyridoxal 5'-phosphate + ADP <=> ATP + pyridoxal  (intracellular)
   Genes: SSUD12_0296 or SSUD12_1536

8. pyridoxal-5'-phosphate phosphohydrolase, EC 3.1.3.74
   pyridoxal + phosphate <=> pyridoxal 5'-phosphate + H2O  (intracellular)
   Genes: SSUD12_0296 or SSUD12_1536

Genes: SSUD12_0296, SSUD12_1536, SSUD12_0258, SSUD12_1136